Transport, Inner Membrane in Lactobacillus acidophilus NCFM
Subsystem of EMBL GEMs Lactobacillus acidophilus NCFM, a genome-scale metabolic model of Lactobacillus acidophilus NCFM. It holds 52 reactions and 23 genes.
The model file names no subsystems; reactions are grouped by the subsystem or pathway that their identifiers have in BiGG, VMH, KEGG or MetaCyc, so a group may be only a fragment of its pathway.

- 1,2-Diacyl-sn-glycerol (didodecanoyl, n-C12:0) [periplasm] => 1,2-Diacyl-sn-glycerol (didodecanoyl, n-C12:0) [cytosol]. 1,2 diacylglycerol transport via flipping (periplasm to cytoplasm, n-C12:0), no gene assigned.
- 1,2-Diacyl-sn-glycerol (ditetradecanoyl, n-C14:0) [periplasm] => 1,2-Diacyl-sn-glycerol (ditetradecanoyl, n-C14:0) [cytosol]. 1,2 diacylglycerol transport via flipping (periplasm to cytoplasm, n-C14:0), no gene assigned.
- 1,2-Diacyl-sn-glycerol (dihexadecanoyl, n-C16:0) [periplasm] => 1,2-Diacyl-sn-glycerol (dihexadecanoyl, n-C16:0) [cytosol]. 1,2 diacylglycerol transport via flipping (periplasm to cytoplasm, n-C16:0), no gene assigned.
- 1,2-Diacyl-sn-glycerol (dioctadecanoyl, n-C18:0) [periplasm] => 1,2-Diacyl-sn-glycerol (dioctadecanoyl, n-C18:0) [cytosol]. 1,2 diacylglycerol transport via flipping (periplasm to cytoplasm, n-C18:0), no gene assigned.
- 1,2-Diacyl-sn-glycerol (dioctadec-11-enoyl, n-C18:1) [periplasm] => 1,2-Diacyl-sn-glycerol (dioctadec-11-enoyl, n-C18:1) [cytosol]. 1,2 diacylglycerol transport via flipping (periplasm to cytoplasm, n-C18:1), no gene assigned.
- 2-Acyl-sn-glycero-3-phosphoethanolamine (n-C12:0) [periplasm] => 2-Acyl-sn-glycero-3-phosphoethanolamine (n-C12:0) [cytosol]. 2-Acyl-sn-glycero-3-phosphoethanolamine (n-C12:0) transporter via facilitated diffusion (periplasm), no gene assigned.
- 2-Acyl-sn-glycero-3-phosphoethanolamine (n-C14:0) [periplasm] => 2-Acyl-sn-glycero-3-phosphoethanolamine (n-C14:0) [cytosol]. 2-Acyl-sn-glycero-3-phosphoethanolamine (n-C14:0) transporter via facilitated diffusion (periplasm), no gene assigned.
- 2-Acyl-sn-glycero-3-phosphoethanolamine (n-C14:1) [periplasm] => 2-Acyl-sn-glycero-3-phosphoethanolamine (n-C14:1) [cytosol]. 2-Acyl-sn-glycero-3-phosphoethanolamine (n-C14:1) transporter via facilitated diffusion (periplasm), no gene assigned.
- 2-Acyl-sn-glycero-3-phosphoethanolamine (n-C16:0) [periplasm] => 2-Acyl-sn-glycero-3-phosphoethanolamine (n-C16:0) [cytosol]. 2-Acyl-sn-glycero-3-phosphoethanolamine (n-C16:0) transporter via facilitated diffusion (periplasm), no gene assigned.
- 2-Acyl-sn-glycero-3-phosphoethanolamine (n-C18:0) [periplasm] => 2-Acyl-sn-glycero-3-phosphoethanolamine (n-C18:0) [cytosol]. 2-Acyl-sn-glycero-3-phosphoethanolamine (n-C18:0) transporter via facilitated diffusion (periplasm), no gene assigned.
- 2-Acyl-sn-glycero-3-phosphoethanolamine (n-C18:1) [periplasm] => 2-Acyl-sn-glycero-3-phosphoethanolamine (n-C18:1) [cytosol]. 2-Acyl-sn-glycero-3-phosphoethanolamine (n-C18:1) transporter via facilitated diffusion (periplasm), no gene assigned.
- 2-Acyl-sn-glycero-3-phosphoglycerol (n-C18:0) [periplasm] => 2-Acyl-sn-glycero-3-phosphoglycerol (n-C18:0) [cytosol]. 2-Acyl-sn-glycero-3-phosphoglycerol (n-C18:0) transporter via facilitated diffusion (periplasm), no gene assigned.
- 2-Oxobutanoate [cytosol] + H+ [cytosol] => H+ [periplasm] + 2-Oxobutanoate [periplasm]. 2-oxobutanoate transport out via proton symport (periplasm), no gene assigned.
- H+ [periplasm] + 3-Oxoadipate [periplasm] <=> H+ [cytosol] + 3-Oxoadipate [cytosol]. 3OXOADPt LPAREN pp RPAREN, no gene assigned.
- H+ [periplasm] + 4-Hydroxy-L-threonine [periplasm] <=> 4-Hydroxy-L-threonine [cytosol] + H+ [cytosol]. 4-hydroxy-L-threonine transport, no gene assigned.
- Phosphoenolpyruvate [cytosol] + N-Acetylmuramate [periplasm] => N-acetylmuramate 6-phosphate [cytosol] + Pyruvate [cytosol]. N-acetylmuramate transport via PEP:Pyr PTS (periplasm), no gene assigned.
- Adenosine [periplasm] + H+ [periplasm] <=> Adenosine [cytosol] + H+ [cytosol]. Adenosine transport in via proton symport (periplasm), no gene assigned.
- L-Alanine [periplasm] + H+ [periplasm] => L-Alanine [cytosol] + H+ [cytosol]. L-alanine transport in via proton symport (periplasm), encoded by YP_194733.1.
- Beta-Alanine [periplasm] + H+ [periplasm] => Beta-Alanine [cytosol] + H+ [cytosol]. Beta-alanine transport in via proton symport (periplasm), encoded by YP_194733.1.
- ATP [cytosol] + H2O [cytosol] + Calcium [periplasm] => ADP [cytosol] + Calcium [cytosol] + H+ [cytosol] + Phosphate [cytosol]. Calcium transport via ABC system (periplasm) (EC 3.6.3.8), encoded by YP_194098.1.
- Phosphoenolpyruvate [cytosol] + Cellobiose [extracellular space] => Pyruvate [cytosol] + 6pgg c [cytosol]. Cellobiose transport via PEPPyr PTS, encoded by (YP_193407.1 and YP_193549.1 and YP_193550.1) or (YP_193407.1 and YP_193549.1 and YP_193550.1 and YP_193766.1 and YP_193767.1).
- D-Alanine [periplasm] + H+ [periplasm] => D-Alanine [cytosol] + H+ [cytosol]. D-alanine transport in via proton symport (periplasm), encoded by YP_194733.1.
- H+ [periplasm] + D-Serine [periplasm] => H+ [cytosol] + D-Serine [cytosol]. D-serine transport in via proton symport (periplasm), encoded by YP_194733.1.
- ATP [cytosol] + Enterochelin [cytosol] + H2O [cytosol] => ADP [cytosol] + H+ [cytosol] + Phosphate [cytosol] + Enterochelin [periplasm]. Enterochelin transport2 via ABC system periplasm, encoded by YP_194215.1.
- D-Galactose [periplasm] + H+ [periplasm] => D-Galactose [cytosol] + H+ [cytosol]. D-galactose transport in via proton symport (periplasm), encoded by YP_194301.1.
- D-Glucose [periplasm] + H+ [periplasm] => D-Glucose [cytosol] + H+ [cytosol]. D-glucose transport in via proton symport (periplasm), encoded by YP_194301.1.
- 4-Aminobutanoate [cytosol] + L-Glutamate [periplasm] <=> L-Glutamate [cytosol] + 4-Aminobutanoate [periplasm]. 4-aminobutyrate/glutamate antiport (periplasm), encoded by YP_192992.1.
- Glycine [periplasm] + H+ [periplasm] => Glycine [cytosol] + H+ [cytosol]. Glycine transport in via proton symport (periplasm), encoded by YP_194733.1.
- H2O [periplasm] <=> H2O [cytosol]. H2O transport via diffusion (periplasm), spontaneous (no gene).
- Lactose [cytosol] + H+ [periplasm] => H+ [cytosol] + Lactose [periplasm]. Lactose transport via proton aniport (periplasm), encoded by YP_193422.1.
- ATP [cytosol] + H2O [cytosol] + 1,2-didodecanoyl-sn-glycerol 3-phosphate [cytosol] => ADP [cytosol] + H+ [cytosol] + Phosphate [cytosol] + 1,2-didodecanoyl-sn-glycerol 3-phosphate [periplasm]. Phosphatidate transport via ABC system (n-C12:0, periplasm), encoded by YP_193487.1 or YP_193507.1.
- ATP [cytosol] + H2O [cytosol] + 1,2-ditetradecanoyl-sn-glycerol 3-phosphate [cytosol] => ADP [cytosol] + H+ [cytosol] + Phosphate [cytosol] + 1,2-ditetradecanoyl-sn-glycerol 3-phosphate [periplasm]. Phosphatidate transport via ABC system (n-C14:0, periplasm), encoded by YP_193487.1 or YP_193507.1.
- ATP [cytosol] + H2O [cytosol] + 1,2-dihexadecanoyl-sn-glycerol 3-phosphate [cytosol] => ADP [cytosol] + H+ [cytosol] + Phosphate [cytosol] + 1,2-dihexadecanoyl-sn-glycerol 3-phosphate [periplasm]. Phosphatidate transport via ABC system (n-C16:0, periplasm), encoded by YP_193487.1 or YP_193507.1.
- ATP [cytosol] + H2O [cytosol] + 1,2-dioctadecanoyl-sn-glycerol 3-phosphate [cytosol] => ADP [cytosol] + H+ [cytosol] + Phosphate [cytosol] + 1,2-dioctadecanoyl-sn-glycerol 3-phosphate [periplasm]. Phosphatidate transport via ABC system (n-C18:0, periplasm), encoded by YP_193487.1 or YP_193507.1.
- ATP [cytosol] + H2O [cytosol] + 1,2-dioctadec-11-enoyl-sn-glycerol 3-phosphate [cytosol] => ADP [cytosol] + H+ [cytosol] + Phosphate [cytosol] + 1,2-dioctadec-11-enoyl-sn-glycerol 3-phosphate [periplasm]. Phosphatidate transport via ABC system (n-C18:1, periplasm), encoded by YP_193487.1 or YP_193507.1.
- ATP [cytosol] + H2O [cytosol] + Phosphatidylethanolamine (didodecanoyl, n-C12:0) [cytosol] => ADP [cytosol] + H+ [cytosol] + Phosphate [cytosol] + Phosphatidylethanolamine (didodecanoyl, n-C12:0) [periplasm]. Phosphatidylethanolamine transport via ABC system (n-C12:0, periplasm), encoded by YP_193487.1 or YP_193507.1 or YP_194138.1.
- ATP [cytosol] + H2O [cytosol] + Phosphatidylethanolamine (ditetradecanoyl, n-C14:0) [cytosol] => ADP [cytosol] + H+ [cytosol] + Phosphate [cytosol] + Phosphatidylethanolamine (ditetradecanoyl, n-C14:0) [periplasm]. Phosphatidylethanolamine transport via ABC system (n-C14:0, periplasm), encoded by YP_193487.1 or YP_193507.1.
- ATP [cytosol] + H2O [cytosol] + Phosphatidylethanolamine (ditetradec-7-enoyl, n-C14:1) [cytosol] => ADP [cytosol] + H+ [cytosol] + Phosphate [cytosol] + Phosphatidylethanolamine (ditetradec-7-enoyl, n-C14:1) [periplasm]. Phosphatidylethanolamine transport via ABC system (n-C14:1, periplasm), encoded by YP_193487.1 or YP_193507.1.
- ATP [cytosol] + H2O [cytosol] + Phosphatidylethanolamine (dihexadecanoyl, n-C16:0) [cytosol] => ADP [cytosol] + H+ [cytosol] + Phosphate [cytosol] + Phosphatidylethanolamine (dihexadecanoyl, n-C16:0) [periplasm]. Phosphatidylethanolamine transport via ABC system (n-C16:0, periplasm), encoded by YP_193487.1 or YP_193507.1 or YP_194138.1.
- ATP [cytosol] + H2O [cytosol] + Phosphatidylethanolamine (dioctadecanoyl, n-C18:0) [cytosol] => ADP [cytosol] + H+ [cytosol] + Phosphate [cytosol] + Phosphatidylethanolamine (dioctadecanoyl, n-C18:0) [periplasm]. Phosphatidylethanolamine transport via ABC system (n-C18:0, periplasm), encoded by YP_193487.1 or YP_193507.1 or YP_194138.1.
- ATP [cytosol] + H2O [cytosol] + Phosphatidylethanolamine (dioctadec-11-enoyl, n-C18:1) [cytosol] => ADP [cytosol] + H+ [cytosol] + Phosphate [cytosol] + Phosphatidylethanolamine (dioctadec-11-enoyl, n-C18:1) [periplasm]. Phosphatidylethanolamine transport via ABC system (n-C18:1, periplasm), encoded by YP_193487.1 or YP_193507.1 or YP_194138.1.
- ATP [cytosol] + H2O [cytosol] + Phosphatidylglycerophosphate (dioctadecanoyl, n-C18:0) [cytosol] => ADP [cytosol] + H+ [cytosol] + Phosphate [cytosol] + Phosphatidylglycerophosphate (dioctadecanoyl, n-C18:0) [periplasm]. Phosphatidylglycerophosphate transport via ABC system (n-C18:0, periplasm), encoded by YP_193487.1 or YP_193507.1 or YP_194138.1.
- ATP [cytosol] + H2O [cytosol] + Putrescine [periplasm] => ADP [cytosol] + H+ [cytosol] + Phosphate [cytosol] + Putrescine [cytosol]. Putrescine transport via ABC system (periplasm) (EC 3.6.3.31), encoded by YP_194488.1.
- ATP [cytosol] + H2O [cytosol] + Salmochelin-S4 [cytosol] => ADP [cytosol] + H+ [cytosol] + Phosphate [cytosol] + Salmochelin-S4 [periplasm]. Salmochelin S4 transport via ABC system periplasm, encoded by YP_194215.1.
- ATP [cytosol] + L-Cysteine [cytosol] + H2O [cytosol] => ADP [cytosol] + H+ [cytosol] + Phosphate [cytosol] + L-Cysteine [periplasm]. L-cysteine export via ABC system (cytoplasm to periplasm) (EC 3.6.3.21), encoded by YP_193009.1 and YP_194500.1.
- ATP [cytosol] + H2O [cytosol] + L-Cysteine [periplasm] => ADP [cytosol] + L-Cysteine [cytosol] + H+ [cytosol] + Phosphate [cytosol]. L-cysteine uptake via ABC system (periplasm) (EC 3.6.3.21), encoded by YP_194515.1 and YP_194516.1 and YP_194517.1.
- H+ [periplasm] + D Arabinose [periplasm] => H+ [cytosol] + D Arabinose [cytosol]. D-arabinose transport via proton symport (periplasm), no gene assigned.
- H+ [periplasm] + D Arabinose [cytosol] => H+ [cytosol] + D Arabinose [periplasm]. D-arabinose transport via proton antiport (periplasm), encoded by YP_193415.1 or YP_193422.1.
- ATP [cytosol] + Reduced glutathione [cytosol] + H2O [cytosol] => ADP [cytosol] + H+ [cytosol] + Phosphate [cytosol] + Reduced glutathione [periplasm]. Glutathione export via ABC system (cytoplasm to periplasm), encoded by YP_194137.1 or (YP_193009.1 and YP_194500.1).
- ATP [cytosol] + H2O [cytosol] + Reduced glutathione [periplasm] => ADP [cytosol] + Reduced glutathione [cytosol] + H+ [cytosol] + Phosphate [cytosol]. Reduced glutathione via ABC system (periplasm), no gene assigned.
- H+ [periplasm] + Melibiose [periplasm] => H+ [cytosol] + Melibiose [cytosol]. Melibiose transport in via symport (periplasm), encoded by YP_194315.1.
- Melibiose [cytosol] + H+ [periplasm] => H+ [cytosol] + Melibiose [periplasm]. Melibiose transport in via antiport (periplasm), encoded by YP_193422.1.